A KEGG organism pathway
Organism: Pseudoalteromonas xiamenensis (Prokaryotes > Bacteria > other Gammaproteobacteria > Pseudoalteromonas) (part 7 of 7)
Derived from the reference map by orthology, which does not show that the pathway is active here.

Further reactions
- Putrescine <=> N-Acetylputrescine. Acetyl-CoA + Putrescine <=> CoA + N-Acetylputrescine (R01154, EC 2.3.1.57). Catalysed by diamine N-acetyltransferase: J5O05_15615.
- 3,4-Dihydroxymandelaldehyde <=> 3,4-Dihydroxyphenylethyleneglycol. 3,4-Dihydroxyphenylethyleneglycol + NAD+ <=> 3,4-Dihydroxymandelaldehyde + NADH + H+ (R04880, EC 1.1.1.1). Catalysed by S-(hydroxymethyl)glutathione dehydrogenase / alcohol dehydrogenase: J5O05_21245.
- Creatinine <=> N-Methylhydantoin. Creatinine + H2O <=> N-Methylhydantoin + Ammonia (R02922, EC 3.5.4.21). Catalysed by cytosine/creatinine deaminase: J5O05_01720.
- 3'-Phosphoadenylyl sulfate <=> Adenylyl sulfate. 3'-Phosphoadenylyl sulfate + H2O <=> Adenylyl sulfate + Orthophosphate (R00508, EC 3.1.3.7). Catalysed by 3'(2'), 5'-bisphosphate nucleotidase: cysQ (J5O05_10345), cysQ (J5O05_11665).
- sn-Glycerol 3-phosphate <=> Glycerone phosphate. sn-Glycerol 3-phosphate + NAD+ <=> Glycerone phosphate + NADH + H+ (R00842, EC 1.1.1.94). Catalysed by glycerol-3-phosphate dehydrogenase (NAD(P)+): gpsA (J5O05_06370).
- sn-Glycerol 3-phosphate <=> Glycerone phosphate. sn-Glycerol 3-phosphate + NADP+ <=> Glycerone phosphate + NADPH + H+ (R00844, EC 1.1.1.94). Catalysed by glycerol-3-phosphate dehydrogenase (NAD(P)+): gpsA.
- sn-Glycerol 3-phosphate <=> Glycerone phosphate. sn-Glycerol 3-phosphate + FAD <=> Glycerone phosphate + FADH2 (R00848, EC 1.1.5.3). Catalysed by glycerol-3-phosphate dehydrogenase: J5O05_00035, J5O05_21500.
- sn-Glycerol 3-phosphate <=> 1-Acyl-sn-glycerol 3-phosphate. Acyl phosphate + sn-Glycerol 3-phosphate <=> 1-Acyl-sn-glycerol 3-phosphate + Orthophosphate (R12241, EC 2.3.1.275). Catalysed by acyl phosphate:glycerol-3-phosphate acyltransferase: plsY (J5O05_12965).
- 1-Organyl-2-lyso-sn-glycero-3-phosphocholine <=> 1-Radyl-2-acyl-sn-glycero-3-phosphocholine. 1-Radyl-2-acyl-sn-glycero-3-phosphocholine + H2O <=> 1-Organyl-2-lyso-sn-glycero-3-phosphocholine + Carboxylate (R07387, EC 3.1.1.4). Catalysed by phospholipase A1/A2: J5O05_12340.
- 1,2-Diacyl-sn-glycerol <=> Phosphatidate. ATP + 1,2-Diacyl-sn-glycerol <=> ADP + Phosphatidate (R02240, EC 2.7.1.107). Catalysed by diacylglycerol kinase (ATP): J5O05_19370.
- N-Acetyl-D-glucosamine 6-phosphate <=> D-Glucosamine 6-phosphate. N-Acetyl-D-glucosamine 6-phosphate + H2O <=> D-Glucosamine 6-phosphate + Acetate (R02059, EC 3.5.1.25). Catalysed by N-acetylglucosamine-6-phosphate deacetylase: nagA (J5O05_00225).
- 3-(Methylthio)propanoate <=> 1,2-Dihydroxy-5-(methylthio)pent-1-en-3-one. 1,2-Dihydroxy-5-(methylthio)pent-1-en-3-one + Oxygen <=> 3-(Methylthio)propanoate + Formate + CO (R07363, EC 1.13.11.53). Catalysed by 1,2-dihydroxy-3-keto-5-methylthiopentene dioxygenase: J5O05_09000.
- Globotriaosylceramide <=> Globoside. H2O + Globoside <=> N-Acetyl-D-galactosamine + Globotriaosylceramide (R05963, EC 3.2.1.52). Catalysed by hexosaminidase: J5O05_07350.
- GM3 <=> GM2. GM2 + H2O <=> GM3 + N-Acetyl-D-galactosamine (R06004, EC 3.2.1.52). Catalysed by hexosaminidase: J5O05_07350.
- CDP-diacylglycerol <=> Phosphatidylglycerophosphate. CDP-diacylglycerol + sn-Glycerol 3-phosphate <=> CMP + Phosphatidylglycerophosphate (R01801, EC 2.7.8.5). Catalysed by CDP-diacylglycerol---glycerol-3-phosphate 3-phosphatidyltransferase: pgsA (J5O05_02685).
- Phosphatidylglycerophosphate <=> Phosphatidylglycerol. Phosphatidylglycerophosphate + H2O <=> Phosphatidylglycerol + Orthophosphate (R02029, EC 3.1.3.27). Catalysed by phosphatidylglycerophosphatase A: J5O05_13610.
- D-Glucose 6-phosphate <=> D-Glucose. ATP + D-Glucose <=> ADP + D-Glucose 6-phosphate (R00299, EC 2.7.1.2). Catalysed by glucokinase: glk.
- D-Glucose 6-phosphate <=> D-Fructose 6-phosphate (R00771, EC 5.3.1.9). Catalysed by glucose-6-phosphate isomerase: pgi.
- Lactosylceramide sulfate <=> Gangliotriaosylceramide-II3 sulfate. Gangliotriaosylceramide-II3 sulfate + H2O <=> Lactosylceramide sulfate + N-Acetyl-D-galactosamine (R12963, EC 3.2.1.52). Catalysed by hexosaminidase: J5O05_07350.
- Glutathione <=> Cys-Gly. Glutathione + H2O <=> Cys-Gly + L-Glutamate (R00494, EC 3.4.19.13). Catalysed by gamma-glutamyltranspeptidase / glutathione hydrolase: ggt (J5O05_01460), ggt (J5O05_07355).
- Cys-Gly <=> Glycine + L-Cysteine. Cys-Gly + H2O <=> L-Cysteine + Glycine (R00899, EC 3.4.11.1, 3.4.13.-). Catalysed by leucyl aminopeptidase: pepA (J5O05_06555), J5O05_19645; dipeptidase D: J5O05_19660.
- Glutathione <=> (5-L-Glutamyl)-L-amino acid. Glutathione + L-Amino acid <=> Cys-Gly + (5-L-Glutamyl)-L-amino acid (R01262, EC 2.3.2.2). Catalysed by gamma-glutamyltranspeptidase / glutathione hydrolase: ggt.
- Glutathione <=> R-S-Glutathione. RX + Glutathione <=> Halide + R-S-Glutathione (R03522, EC 2.5.1.18). Catalysed by glutathione S-transferase: J5O05_02995, J5O05_06845, J5O05_08175, J5O05_11130; prostaglandin-H2 D-isomerase / glutathione transferase: J5O05_04660.
- R-S-Glutathione <=> R-S-Cysteinylglycine. R-S-Glutathione + H2O <=> R-S-Cysteinylglycine + L-Glutamate (R03916, EC 2.3.2.2). Catalysed by gamma-glutamyltranspeptidase / glutathione hydrolase: ggt.
- R-S-Cysteinylglycine <=> S-Substituted L-cysteine. R-S-Cysteinylglycine + H2O <=> S-Substituted L-cysteine + Glycine (R04951, EC 3.4.11.1, 3.4.13.-). Catalysed by leucyl aminopeptidase: pepA, J5O05_19645; dipeptidase D: J5O05_19660.
- Glutathione disulfide <=> Glutathione. 2 Glutathione + NADP+ <=> Glutathione disulfide + NADPH + H+ (R00115, EC 1.8.1.7). Catalysed by glutathione reductase (NADPH): gorA (J5O05_12020).
- Glutathione disulfide <=> Glutathione. Hydrogen peroxide + 2 Glutathione <=> Glutathione disulfide + 2 H2O (R00274, EC 1.11.1.9). Catalysed by glutathione peroxidase: J5O05_02450, J5O05_06835, J5O05_09100.
- Glutathione disulfide <=> Glutathione. 2 Glutathione + ROOH <=> Glutathione disulfide + H2O + ROH (R12578, EC 1.11.1.27). Catalysed by glutaredoxin/glutathione-dependent peroxiredoxin: J5O05_04605.
- Nitroalkane <=> Nitrite. Ethylnitronate + Oxygen + Reduced FMN <=> Acetaldehyde + Nitrite + FMN + H2O (R00025, EC 1.13.12.16). Catalysed by nitronate monooxygenase: J5O05_21230.
- Peptide <=> L-Proline. Peptide + H2O <=> L-Proline + Peptide (R00135, EC 3.4.11.5). Catalysed by proline iminopeptidase: J5O05_12295.
- 4-Hydroxy-2-oxoglutarate <=> Glyoxylate. 4-Hydroxy-2-oxoglutarate <=> Pyruvate + Glyoxylate (R00470, EC 4.1.3.42). Catalysed by 2-dehydro-3-deoxyphosphogluconate aldolase / (4S)-4-hydroxy-2-oxoglutarate aldolase: eda.
- L-Asparagine <=> L-Aspartate. ATP + L-Aspartate + Ammonia <=> AMP + Diphosphate + L-Asparagine (R00483, EC 6.3.1.1). Catalysed by aspartate--ammonia ligase: J5O05_12470.
- L-Asparagine <=> L-Aspartate. L-Asparagine + H2O <=> L-Aspartate + Ammonia (R00485, EC 3.5.1.1). Catalysed by L-asparaginase: ansA (J5O05_01575); L-asparaginase / beta-aspartyl-peptidase: J5O05_03290.
- L-Asparagine <=> L-Aspartate. ATP + L-Aspartate + L-Glutamine + H2O <=> AMP + Diphosphate + L-Asparagine + L-Glutamate (R00578, EC 6.3.5.4). Catalysed by asparagine synthase (glutamine-hydrolysing): asnB (J5O05_00300).
- ITP <=> IDP. ITP + H2O <=> IDP + Orthophosphate (R00719, EC 3.6.1.73). Catalysed by inosine/xanthosine triphosphatase: yjjX (J5O05_08735).
- ITP <=> IMP. ITP + H2O <=> IMP + Diphosphate (R00720, EC 3.6.1.66). Catalysed by XTP/dITP diphosphohydrolase: J5O05_06315; nucleoside triphosphate diphosphatase: mazG.
- ITP <=> IDP. ATP + IDP <=> ADP + ITP (R00722, EC 2.7.4.6). Catalysed by nucleoside-diphosphate kinase: ndk.
- Ethanol <=> Acetaldehyde. Ethanol + NAD+ <=> Acetaldehyde + NADH + H+ (R00754, EC 1.1.1.1). Catalysed by S-(hydroxymethyl)glutathione dehydrogenase / alcohol dehydrogenase: J5O05_21245.
- ADP-ribose <=> D-Ribose 5-phosphate. ADP-ribose + H2O <=> AMP + D-Ribose 5-phosphate (R01054, EC 3.6.1.13, 3.6.1.-). Catalysed by ADP-ribose diphosphatase: nudF (J5O05_06225); ADP compounds hydrolase: nudE (J5O05_10340).
- 2-Oxosuccinamate <=> Oxaloacetate. 2-Oxosuccinamate + H2O <=> Oxaloacetate + Ammonia (R00348, EC 3.5.1.3). Catalysed by omega-amidase: J5O05_08980.
- 5-Methylcytosine <=> Thymine. 5-Methylcytosine + H2O <=> Thymine + Ammonia (R01411, EC 3.5.4.1). Catalysed by cytosine/creatinine deaminase: J5O05_01720.
- Cob(I)alamin <=> Cobamide coenzyme. ATP + Cob(I)alamin <=> Triphosphate + Cobamide coenzyme (R01492, EC 2.5.1.17). Catalysed by cob(I)alamin adenosyltransferase: cobO.
- Deoxycytidine <=> dCMP. dCMP + H2O <=> Deoxycytidine + Orthophosphate (R01664, EC 3.1.3.5). Catalysed by 5'/3'-nucleotidase: surE; 5'-nucleotidase / UDP-sugar diphosphatase: J5O05_19875.
- Pyridoxal <=> Pyridoxamine. Pyridoxamine + H2O + Oxygen <=> Pyridoxal + Ammonia + Hydrogen peroxide (R01710, EC 1.4.3.5). Catalysed by pyridoxamine 5'-phosphate oxidase: pdxH.
- Pyridoxal <=> Pyridoxine. Pyridoxine + Oxygen <=> Pyridoxal + Hydrogen peroxide (R01711, EC 1.4.3.5). Catalysed by pyridoxamine 5'-phosphate oxidase: pdxH.
- (R)-S-Lactoylglutathione <=> (R)-Lactate. (R)-S-Lactoylglutathione + H2O <=> Glutathione + (R)-Lactate (R01736, EC 3.1.2.6). Catalysed by hydroxyacylglutathione hydrolase: J5O05_01610.
- O-Acetyl-L-homoserine <=> L-Homoserine. Acetyl-CoA + L-Homoserine <=> CoA + O-Acetyl-L-homoserine (R01776, EC 2.3.1.31). Catalysed by homoserine O-acetyltransferase/O-succinyltransferase: J5O05_10755; homoserine O-succinyltransferase/O-acetyltransferase: metA.
- D-Glucosamine <=> D-Glucosamine 6-phosphate. ATP + D-Glucosamine <=> ADP + D-Glucosamine 6-phosphate (R01961, EC 2.7.1.8). Catalysed by glucosamine kinase: J5O05_00220.
- Arachidonate <=> Phosphatidylcholine. Phosphatidylcholine + H2O <=> 1-Acyl-sn-glycero-3-phosphocholine + Arachidonate (R01317, EC 3.1.1.4). Catalysed by phospholipase A1/A2: J5O05_12340.
- Prostaglandin D2 <=> Prostaglandin H2. Prostaglandin H2 <=> Prostaglandin D2 (R02266, EC 5.3.99.2). Catalysed by prostaglandin-H2 D-isomerase / glutathione transferase: J5O05_04660.
- Nicotinamide-beta-riboside <=> Nicotinamide. Nicotinamide-beta-riboside + Orthophosphate <=> Nicotinamide + alpha-D-Ribose 1-phosphate (R02294, EC 2.4.2.1). Catalysed by purine-nucleoside phosphorylase: deoD.
- Nicotinamide-beta-riboside <=> Nicotinamide D-ribonucleotide. Nicotinamide D-ribonucleotide + H2O <=> Nicotinamide-beta-riboside + Orthophosphate (R02323, EC 3.1.3.5). Catalysed by 5'/3'-nucleotidase: surE; 5'-nucleotidase / UDP-sugar diphosphatase: J5O05_19875.
- Nicotinamide D-ribonucleotide <=> NAD+. NAD+ + H2O <=> AMP + Nicotinamide D-ribonucleotide (R00103, EC 3.6.1.22, 3.6.1.9). Catalysed by NAD+ diphosphatase: nudC; nucleoside triphosphate diphosphatase: mazG.
- Nicotinamide D-ribonucleotide <=> NAD+. ATP + Nicotinamide D-ribonucleotide <=> Diphosphate + NAD+ (R00137, EC 2.7.7.18). Catalysed by nicotinate-nucleotide adenylyltransferase: nadD.
- Nicotinamide D-ribonucleotide <=> Nicotinate D-ribonucleotide. Nicotinamide D-ribonucleotide + H2O <=> Nicotinate D-ribonucleotide + Ammonia (R02322, EC 3.5.1.42). Catalysed by nicotinamide-nucleotide amidase: J5O05_12635.
- Deoxycytidine <=> Deoxyuridine. Deoxycytidine + H2O <=> Deoxyuridine + Ammonia (R02485, EC 3.5.4.5). Catalysed by cytidine deaminase: cdd.
- Deoxyuridine <=> dUMP. ATP + Deoxyuridine <=> ADP + dUMP (R02099, EC 2.7.1.21). Catalysed by thymidine kinase: J5O05_19590.
- Deoxyuridine <=> dUMP. dUMP + H2O <=> Deoxyuridine + Orthophosphate (R02102, EC 3.1.3.5). Catalysed by 5'/3'-nucleotidase: surE; 5'-nucleotidase / UDP-sugar diphosphatase: J5O05_19875.
- Deoxyuridine <=> Uracil. Deoxyuridine + Orthophosphate <=> Uracil + 2-Deoxy-D-ribose 1-phosphate (R02484, EC 2.4.2.3, 2.4.2.1). Catalysed by uridine phosphorylase: udp; purine-nucleoside phosphorylase: deoD.
- (R)-Lactaldehyde <=> Methylglyoxal. (R)-Lactaldehyde + NAD+ <=> Methylglyoxal + NADH + H+ (R02527, EC 1.1.1.79). Catalysed by glyoxylate/hydroxypyruvate reductase: J5O05_15320.
- (R)-S-Lactoylglutathione <=> Methylglyoxal. (R)-S-Lactoylglutathione <=> Glutathione + Methylglyoxal (R02530, EC 4.4.1.5). Catalysed by lactoylglutathione lyase: gloA (J5O05_02430).
- beta-D-Fructose 6-phosphate <=> alpha-D-Glucose 6-phosphate. alpha-D-Glucose 6-phosphate <=> beta-D-Fructose 6-phosphate (R02740, EC 5.3.1.9). Catalysed by glucose-6-phosphate isomerase: pgi.
- 2-Deoxy-D-ribose 5-phosphate <=> D-Glyceraldehyde 3-phosphate. 2-Deoxy-D-ribose 5-phosphate <=> D-Glyceraldehyde 3-phosphate + Acetaldehyde (R01066, EC 4.1.2.4). Catalysed by deoxyribose-phosphate aldolase: deoC (J5O05_09690), deoC (J5O05_11700).
- 3-Oxoacyl-[acyl-carrier protein] <=> (3R)-3-Hydroxyacyl-[acyl-carrier protein]. (3R)-3-Hydroxyacyl-[acyl-carrier protein] + NADP+ <=> 3-Oxoacyl-[acyl-carrier protein] + NADPH + H+ (R02767, EC 1.1.1.100). Catalysed by 3-oxoacyl-[acyl-carrier protein] reductase: J5O05_01770.
- (3R)-3-Hydroxyacyl-[acyl-carrier protein] <=> trans-2,3-Dehydroacyl-[acyl-carrier protein]. (3R)-3-Hydroxyacyl-[acyl-carrier protein] <=> trans-2,3-Dehydroacyl-[acyl-carrier protein] + H2O (R10208, EC 4.2.1.59). Catalysed by 3-hydroxyacyl-[acyl-carrier protein] dehydratase / trans-2-decenoyl-[acyl-carrier protein] isomerase: fabA; 3-hydroxyacyl-[acyl-carrier-protein] dehydratase: fabZ.
- UDP-N-acetylmuramoyl-L-alanine <=> UDP-N-acetylmuramoyl-L-alanyl-D-glutamate. ATP + UDP-N-acetylmuramoyl-L-alanine + D-Glutamate <=> ADP + Orthophosphate + UDP-N-acetylmuramoyl-L-alanyl-D-glutamate (R02783, EC 6.3.2.9). Catalysed by UDP-N-acetylmuramoylalanine--D-glutamate ligase: murD (J5O05_07420).
- UDP-N-acetylmuramoyl-L-alanyl-gamma-D-glutamyl-L-lysine <=> UDPMurNAc(oyl-L-Ala-D-gamma-Glu-L-Lys-D-Ala-D-Ala). ATP + UDP-N-acetylmuramoyl-L-alanyl-gamma-D-glutamyl-L-lysine + D-Alanyl-D-alanine <=> ADP + Orthophosphate + UDPMurNAc(oyl-L-Ala-D-gamma-Glu-L-Lys-D-Ala-D-Ala) (R04573, EC 6.3.2.10). Catalysed by UDP-N-acetylmuramoyl-tripeptide--D-alanyl-D-alanine ligase: murF.
- UDPMurNAc(oyl-L-Ala-D-gamma-Glu-L-Lys-D-Ala-D-Ala) <=> MurAc(oyl-L-Ala-D-gamma-Glu-L-Lys-D-Ala-D-Ala)-diphospho-undecaprenol. UDPMurNAc(oyl-L-Ala-D-gamma-Glu-L-Lys-D-Ala-D-Ala) + di-trans,poly-cis-Undecaprenyl phosphate <=> UMP + MurAc(oyl-L-Ala-D-gamma-Glu-L-Lys-D-Ala-D-Ala)-diphospho-undecaprenol (R05629, EC 2.7.8.13). Catalysed by phospho-N-acetylmuramoyl-pentapeptide-transferase: mraY.
- MurAc(oyl-L-Ala-D-gamma-Glu-L-Lys-D-Ala-D-Ala)-diphospho-undecaprenol <=> Undecaprenyl-diphospho-N-acetylmuramoyl-(N-acetylglucosamine)-L-alanyl-gamma-D-glutamyl-L-lysyl-D-alanyl-D-alanine. MurAc(oyl-L-Ala-D-gamma-Glu-L-Lys-D-Ala-D-Ala)-diphospho-undecaprenol + UDP-N-acetyl-alpha-D-glucosamine <=> Undecaprenyl-diphospho-N-acetylmuramoyl-(N-acetylglucosamine)-L-alanyl-gamma-D-glutamyl-L-lysyl-D-alanyl-D-alanine + UDP (R05662, EC 2.4.1.227). Catalysed by UDP-N-acetylglucosamine--N-acetylmuramyl-(pentapeptide) pyrophosphoryl-undecaprenol N-acetylglucosamine transferase: murG.
- XTP <=> Xanthosine 5'-phosphate. XTP + H2O <=> Xanthosine 5'-phosphate + Diphosphate (R02720, EC 3.6.1.66). Catalysed by XTP/dITP diphosphohydrolase: J5O05_06315.
- Leukotriene B4 <=> Leukotriene A4. Leukotriene A4 + H2O <=> Leukotriene B4 (R03057, EC 3.3.2.6). Catalysed by leukotriene-A4 hydrolase: J5O05_09230.
- UDP-N-acetylmuramoyl-L-alanine <=> UDP-N-acetylmuramate. ATP + UDP-N-acetylmuramate + L-Alanine <=> ADP + Orthophosphate + UDP-N-acetylmuramoyl-L-alanine (R03193, EC 6.3.2.8). Catalysed by UDP-N-acetylmuramate--alanine ligase: murC (J5O05_07405).
- 3'-AMP <=> Adenosine. 3'-AMP + H2O <=> Adenosine + Orthophosphate (R01562, EC 3.1.3.6). Catalysed by 5'/3'-nucleotidase: surE.
- 3'-UMP <=> Uridine. 3'-UMP + H2O <=> Uridine + Orthophosphate (R01877, EC 3.1.3.6). Catalysed by 5'/3'-nucleotidase: surE.
- Carbamate <=> Carbamoyl phosphate. ATP + Carbamate <=> ADP + Carbamoyl phosphate (R01395, EC 6.3.5.5). Catalysed by carbamoyl-phosphate synthase large subunit: carB; carbamoyl-phosphate synthase small subunit: carA.
- L-Selenocysteine <=> L-Alanine + Hydrogen selenide. L-Selenocysteine + Reduced acceptor <=> Hydrogen selenide + L-Alanine + Acceptor (R03599, EC 4.4.1.16). Catalysed by cysteine desulfurase / selenocysteine lyase: J5O05_00555.
- Linoleate <=> Phosphatidylcholine. Phosphatidylcholine + H2O <=> 1-Acyl-sn-glycero-3-phosphocholine + Linoleate (R07064, EC 3.1.1.4). Catalysed by phospholipase A1/A2: J5O05_12340.
- Glutaminyl-tRNA <=> L-Glutamine. ATP + L-Glutamine + tRNA(Gln) <=> AMP + Diphosphate + Glutaminyl-tRNA (R03652, EC 6.1.1.18). Catalysed by glutaminyl-tRNA synthetase: glnS (J5O05_00620).
- Phylloquinone <=> Phylloquinol. Phylloquinone + NADH + H+ <=> Phylloquinol + NAD+ (R03816, EC 1.6.5.2). Catalysed by NAD(P)H dehydrogenase (quinone): J5O05_03440; NAD(P)H dehydrogenase (quinone): J5O05_04545.
- 3'-CMP <=> Cytidine. 3'-CMP + H2O <=> Cytidine + Orthophosphate (R02370, EC 3.1.3.6). Catalysed by 5'/3'-nucleotidase: surE.
- 3-Hydroxyisovaleryl-CoA <=> 3-Methylcrotonyl-CoA. 3-Hydroxyisovaleryl-CoA <=> 3-Methylcrotonyl-CoA + H2O (R04137, EC 4.2.1.17). Catalysed by 3-hydroxyacyl-CoA dehydrogenase / enoyl-CoA hydratase / 3-hydroxybutyryl-CoA epimerase: fadJ.
- 2-Aminoethylphosphonate <=> Phosphonoacetaldehyde. 2-Aminoethylphosphonate + Pyruvate <=> Phosphonoacetaldehyde + L-Alanine (R04152, EC 2.6.1.37). Catalysed by 2-aminoethylphosphonate-pyruvate transaminase: phnW (J5O05_15995).
- Globoside <=> alpha-D-Galactosyl-(1->4)-beta-D-galactosyl-(1->4)-beta-D-glucosyl-(1<->1)-ceramide. alpha-D-Galactosyl-(1->4)-beta-D-galactosyl-(1->4)-beta-D-glucosyl-(1<->1)-ceramide + N-Acetyl-D-galactosamine <=> Globoside + H2O (R04184, EC 3.2.1.52). Catalysed by hexosaminidase: J5O05_07350.
- (2S,3S)-3-Hydroxy-2-methylbutanoyl-CoA <=> 2-Methylacetoacetyl-CoA. (2S,3S)-3-Hydroxy-2-methylbutanoyl-CoA + NAD+ <=> 2-Methylacetoacetyl-CoA + NADH + H+ (R04203, EC 1.1.1.35). Catalysed by 3-hydroxyacyl-CoA dehydrogenase / enoyl-CoA hydratase / 3-hydroxybutyryl-CoA epimerase: fadJ.
- (2S,3S)-3-Hydroxy-2-methylbutanoyl-CoA <=> 2-Methylbut-2-enoyl-CoA. (2S,3S)-3-Hydroxy-2-methylbutanoyl-CoA <=> 2-Methylbut-2-enoyl-CoA + H2O (R04204, EC 4.2.1.17). Catalysed by 3-hydroxyacyl-CoA dehydrogenase / enoyl-CoA hydratase / 3-hydroxybutyryl-CoA epimerase: fadJ.
- N-Acetyl-D-galactosaminyl-(N-acetylneuraminyl)-D-galactosyl-D-glucosylceramide <=> GM3. N-Acetyl-D-galactosaminyl-(N-acetylneuraminyl)-D-galactosyl-D-glucosylceramide + H2O <=> GM3 + N-Acetyl-D-galactosamine (R04586, EC 3.2.1.52). Catalysed by hexosaminidase: J5O05_07350.
- Phenylpropanoate <=> cis-3-(Carboxy-ethyl)-3,5-cyclo-hexadiene-1,2-diol. Phenylpropanoate + Oxygen + NADH + H+ <=> cis-3-(Carboxy-ethyl)-3,5-cyclo-hexadiene-1,2-diol + NAD+ (R06782, EC 1.14.12.19). Catalysed by 3-phenylpropionate/trans-cinnamate dioxygenase ferredoxin reductase component: J5O05_08160.
- L-Selenocystathionine <=> Selenohomocysteine. L-Selenocystathionine + H2O <=> Selenohomocysteine + Ammonia + Pyruvate (R04941, EC 4.4.1.13). Catalysed by cysteine-S-conjugate beta-lyase: J5O05_00245.
- Selenohomocysteine <=> L-Selenomethionine. Selenohomocysteine + 5-Methyltetrahydropteroyltri-L-glutamate <=> L-Selenomethionine + Tetrahydropteroyltri-L-glutamate (R09365, EC 2.1.1.13, 2.1.1.14). Catalysed by 5-methyltetrahydrofolate--homocysteine methyltransferase: J5O05_13980, metH; 5-methyltetrahydropteroyltriglutamate--homocysteine methyltransferase: metE, J5O05_18820.
- L-Selenomethionine <=> Methaneselenol. L-Selenomethionine + H2O <=> Methaneselenol + Ammonia + 2-Oxobutanoate (R04770, EC 4.4.1.11). Catalysed by methionine-gamma-lyase: megL.
- GA2 <=> Lactosylceramide. GA2 + H2O <=> Lactosylceramide + N-Acetyl-D-galactosamine (R03492, EC 3.2.1.52). Catalysed by hexosaminidase: J5O05_07350.
- Guanosine 3'-phosphate <=> Guanosine. Guanosine 3'-phosphate + H2O <=> Guanosine + Orthophosphate (R02148, EC 3.1.3.6). Catalysed by 5'/3'-nucleotidase: surE.
- trans-3-Chloroallyl aldehyde <=> trans-3-Chloro-2-propene-1-ol. trans-3-Chloro-2-propene-1-ol + NAD+ <=> trans-3-Chloroallyl aldehyde + NADH + H+ (R05233, EC 1.1.1.1). Catalysed by S-(hydroxymethyl)glutathione dehydrogenase / alcohol dehydrogenase: J5O05_21245.
- cis-3-Chloroallyl aldehyde <=> cis-3-Chloro-2-propene-1-ol. cis-3-Chloro-2-propene-1-ol + NAD+ <=> cis-3-Chloroallyl aldehyde + NADH + H+ (R05234, EC 1.1.1.1). Catalysed by S-(hydroxymethyl)glutathione dehydrogenase / alcohol dehydrogenase: J5O05_21245.
- Reduced riboflavin <=> Riboflavin. Reduced riboflavin + NADP+ <=> Riboflavin + NADPH + H+ (R05707, EC 1.5.1.41). Catalysed by NAD(P)H-flavin reductase: fre.
- L-Allothreonine <=> Glycine. L-Allothreonine <=> Glycine + Acetaldehyde (R06171, EC 4.1.2.48). Catalysed by threonine aldolase: ltaE.
- 1-(1-Alkenyl)-sn-glycero-3-phosphoethanolamine <=> O-1-Alk-1-enyl-2-acyl-sn-glycero-3-phosphoethanolamine. O-1-Alk-1-enyl-2-acyl-sn-glycero-3-phosphoethanolamine + H2O <=> 1-(1-Alkenyl)-sn-glycero-3-phosphoethanolamine + Carboxylate (R07379, EC 3.1.1.4). Catalysed by phospholipase A1/A2: J5O05_12340.
- (R)-Lipoate <=> Lipoyl-AMP. ATP + (R)-Lipoate <=> Diphosphate + Lipoyl-AMP (R07770, EC 6.3.1.20). Catalysed by lipoate---protein ligase: J5O05_17620.
- Reduced riboflavin <=> Riboflavin. Reduced riboflavin + NAD+ <=> Riboflavin + NADH + H+ (R09750, EC 1.5.1.41). Catalysed by NAD(P)H-flavin reductase: fre.
- (2-Amino-1-hydroxyethyl)phosphonate <=> Glycine. (2-Amino-1-hydroxyethyl)phosphonate + Oxygen <=> Glycine + Orthophosphate (R10722, EC 1.13.11.78). Catalysed by 2-amino-1-hydroxyethylphosphonate dioxygenase (glycine-forming): J5O05_16035.
- (S)-2-Aminobutanoate <=> 2-Oxobutanoate. (S)-2-Aminobutanoate + 2-Oxoglutarate <=> 2-Oxobutanoate + L-Glutamate (R10991, EC 2.6.1.42). Catalysed by branched-chain amino acid aminotransferase: J5O05_12390.
- (S)-2-Aminobutanoate <=> gamma-L-Glutamyl-L-2-aminobutyrate. ATP + L-Glutamate + (S)-2-Aminobutanoate <=> ADP + Orthophosphate + gamma-L-Glutamyl-L-2-aminobutyrate (R10993, EC 6.3.2.2). Catalysed by glutamate---cysteine ligase: J5O05_02795.
- gamma-L-Glutamyl-L-2-aminobutyrate <=> Ophthalmate. ATP + gamma-L-Glutamyl-L-2-aminobutyrate + Glycine <=> ADP + Orthophosphate + Ophthalmate (R10994, EC 6.3.2.3). Catalysed by glutathione synthase: gshB.
- (R)-Lipoate <=> Enzyme N6-(lipoyl)lysine. ATP + (R)-Lipoate + [Lipoyl-carrier protein]-L-lysine <=> Protein N6-(lipoyl)lysine + AMP + Diphosphate (R11143, EC 6.3.1.20). Catalysed by lipoate---protein ligase: J5O05_17620.
- Acyl-[acyl-carrier protein] <=> Acyl phosphate. Acyl-[acyl-carrier protein] + Orthophosphate <=> Acyl phosphate + Acyl-carrier protein (R12240, EC 2.3.1.274). Catalysed by phosphate acyltransferase: plsX (J5O05_02275).
- (R)-Lipoate <=> Lipoylprotein. ATP + (R)-Lipoate + Glycine cleavage system H <=> Lipoylprotein + AMP + Diphosphate (R12433, EC 6.3.1.20). Catalysed by lipoate---protein ligase: J5O05_17620.
- Dihydrolipoate <=> Dihydrolipoyl-AMP. ATP + Dihydrolipoate <=> Dihydrolipoyl-AMP + Diphosphate (R12434). Catalysed by lipoate---protein ligase: J5O05_17620.
- Acyl-[acyl-carrier protein] + Malonyl-[acyl-carrier protein] <=> 3-Oxoacyl-[acyl-carrier protein] + CO2 + Acyl-carrier protein (R02768, EC 2.3.1.179, 2.3.1.41). Catalysed by 3-oxoacyl-[acyl-carrier-protein] synthase I: fabB; 3-oxoacyl-[acyl-carrier-protein] synthase II: fabF.

Other genes on the map
- ccoN (J5O05_01955): cytochrome-c oxidase, cbb3-type subunit I [K00404; EC 7.1.1.9]
- ccoO (J5O05_01960): cytochrome-c oxidase, cbb3-type subunit II [K00405]
- ccoP (J5O05_01970): cytochrome-c oxidase, cbb3-type subunit III [K00406]
- J5O05_01965: cbb3-type cytochrome c oxidase subunit 3 [K00407]
- petA (J5O05_07570): ubiquinol-cytochrome c reductase iron-sulfur subunit [K00411; EC 7.1.1.8]
- J5O05_07565: cytochrome b N-terminal domain-containing protein [K00412]
- J5O05_07560: cytochrome c1 [K00413]
- cydX (J5O05_18730): cytochrome bd-I oxidase subunit CydX [K00424; EC 7.1.1.7]
- atpB (J5O05_10015): F0F1 ATP synthase subunit A [K02108]
- J5O05_04425: methyl-accepting chemotaxis protein [K02109]
- atpF (J5O05_10005): F0F1 ATP synthase subunit B [K02109]
- atpE (J5O05_10010): F0F1 ATP synthase subunit C [K02110]
- atpA (J5O05_09995): F0F1 ATP synthase subunit alpha [K02111; EC 7.1.2.2, 7.2.2.1]
- atpD (J5O05_09985): F0F1 ATP synthase subunit beta [K02112; EC 7.1.2.2, 7.2.2.1]
- atpH (J5O05_10000): F0F1 ATP synthase subunit delta [K02113]
- atpC (J5O05_09980): F0F1 ATP synthase subunit epsilon [K02114]
- atpG (J5O05_09990): F0F1 ATP synthase subunit gamma [K02115]
- J5O05_10790: cytochrome c oxidase assembly protein [K02258]
- coxB (J5O05_10780): cytochrome c oxidase subunit II [K02275; EC 7.1.1.9]
- J5O05_10795: cytochrome c oxidase subunit 3 [K02276; EC 7.1.1.9]
- nagB (J5O05_00235): glucosamine-6-phosphate deaminase [K02564; EC 3.5.99.6]
- J5O05_07930: glycosyltransferase family 9 protein [K02843; EC 2.4.99.24]
- J5O05_05090: NAD(P)/FAD-dependent oxidoreductase [K03885; EC 1.6.5.9]
- mrdA (J5O05_04145): penicillin-binding protein 2 [K05515; EC 3.4.16.4]
- J5O05_04160: serine hydrolase [K07258; EC 3.4.16.4]
- J5O05_09675: acyl-CoA desaturase [K22769; EC 1.14.19.-]
- J5O05_09680: hypothetical protein [K22770]
- J5O05_20400: AGE family epimerase/isomerase [K29027; EC 5.3.1.7]
- J5O05_11825: fumarylacetoacetate hydrolase family protein [K29029; EC 5.3.2.2]

This pathway is Metabolic pathways - Pseudoalteromonas xiamenensis.
KEGG pathway pxi01100

Modules complete in this genome
- Valine/isoleucine biosynthesis, pyruvate => valine / 2-oxobutanoate => isoleucine (M00019)
- Serine biosynthesis, glycerate-3P => serine (M00020)
- Cysteine biosynthesis, serine => cysteine (M00021)
- Histidine biosynthesis, PRPP => histidine (M00026)
- Adenine ribonucleotide biosynthesis, IMP => ADP,ATP (M00049)
- Cytochrome c oxidase, cbb3-type (M00156)
- Deoxyribonucleotide biosynthesis, ADP/GDP/CDP/UDP => dATP/dGTP/dCTP/dUTP (M00053)
- beta-Oxidation, acyl-CoA synthesis (M00086)
- Polyamine biosynthesis, arginine => agmatine => putrescine => spermidine (M00133)
- CMP-KDO biosynthesis, ribulose-5P => CMP-KDO (M00063)
- Cytochrome bd ubiquinol oxidase (M00153)
- Succinate dehydrogenase, prokaryotes (M00149)
- Citrate cycle, second carbon oxidation, 2-oxoglutarate => oxaloacetate (M00011)
- Pentose phosphate pathway (Pentose phosphate cycle) (M00004)
- Pentose phosphate pathway, oxidative phase, glucose-6P => ribulose-5P (M00006)
- Glutathione biosynthesis, glutamate => glutathione (M00118)
- Pentose phosphate pathway, non-oxidative phase, fructose-6P => ribose-5P (M00007)
- Entner-Doudoroff pathway, glucose-6P => glyceraldehyde-3P + pyruvate (M00008)
- Proline biosynthesis, glutamate => proline (M00015)
- Lysine biosynthesis, succinyl-DAP pathway, aspartate => lysine (M00016)
- Cobalamin biosynthesis, cobyrinate a,c-diamide => cobalamin (M00122)
- Biotin biosynthesis, pimeloyl-ACP/CoA => biotin (M00123)
- Pyridoxal phosphate biosynthesis, erythrose-4P => pyridoxal-P (M00124)
- Cytochrome bc1 complex respiratory unit (M00151)
- UDP-Glc biosynthesis, Glc => UDP-Glc (M00549)
- Glycine cleavage system (M00621)
- Isoleucine biosynthesis, threonine => 2-oxobutanoate => isoleucine (M00570)
- F-type ATPase, prokaryotes and chloroplasts (M00157)
- Leucine biosynthesis, 2-oxoisovalerate => 2-oxoisocaproate (M00432)
- Fatty acid biosynthesis, initiation (M00082)
- Fatty acid biosynthesis, elongation (M00083)
- Pyruvate oxidation, pyruvate => acetyl-CoA (M00307)
- beta-Oxidation (M00087)
- Arginine biosynthesis, ornithine => arginine (M00844)
- Siroheme biosynthesis, glutamyl-tRNA => siroheme (M00846)
- dTDP-L-Rha biosynthesis, Glc-1P => dTDP-L-Rha (M00793)
- Lipoic acid biosynthesis, plants and bacteria, octanoyl-ACP => dihydrolipoyl-E2/H (M00881)
- UDP-GlcNAc biosynthesis, prokaryotes, Fru-6P => UDP-GlcNAc (M00909)
- UDP-MurNAc biosynthesis, Fru-6P => UDP-MurNAc (M00995)
- UDP-GlcA/GalA biosynthesis, UDP-Glc => UDP-GlcA => UDP-GalA (M00999)

Related pathways
- Glycolysis / Gluconeogenesis; Citrate cycle (TCA cycle); Pentose phosphate pathway; Pentose and glucuronate interconversions; Fructose and mannose metabolism; Galactose metabolism; Ascorbate and aldarate metabolism; Fatty acid biosynthesis; Fatty acid degradation; Ubiquinone and other terpenoid-quinone biosynthesis; Oxidative phosphorylation; Arginine biosynthesis; Purine metabolism; Pyrimidine metabolism; Alanine, aspartate and glutamate metabolism; Glycine, serine and threonine metabolism; Monobactam biosynthesis; Cysteine and methionine metabolism; Valine, leucine and isoleucine degradation; Valine, leucine and isoleucine biosynthesis; Lysine biosynthesis; Lysine degradation; Arginine and proline metabolism; Carbapenem biosynthesis; Prodigiosin biosynthesis; Histidine metabolism; Tyrosine metabolism; Phenylalanine metabolism; Benzoate degradation; Tryptophan metabolism; Phenylalanine, tyrosine and tryptophan biosynthesis; Novobiocin biosynthesis; beta-Alanine metabolism; Taurine and hypotaurine metabolism; Phosphonate and phosphinate metabolism; Selenocompound metabolism; Cyanoamino acid metabolism; D-Amino acid metabolism; Glutathione metabolism; Starch and sucrose metabolism; Other glycan degradation; Amino sugar and nucleotide sugar metabolism; Streptomycin biosynthesis; Polyketide sugar unit biosynthesis; Acarbose and validamycin biosynthesis; Lipopolysaccharide biosynthesis; O-Antigen nucleotide sugar biosynthesis; O-Antigen repeat unit biosynthesis; Exopolysaccharide biosynthesis; Peptidoglycan biosynthesis; Teichoic acid biosynthesis; Glycerolipid metabolism; Inositol phosphate metabolism; Glycerophospholipid metabolism; Ether lipid metabolism; Arachidonic acid metabolism; alpha-Linolenic acid metabolism; Sphingolipid metabolism; Pyruvate metabolism; Chloroalkane and chloroalkene degradation; Naphthalene degradation; Aminobenzoate degradation; Glyoxylate and dicarboxylate metabolism; Nitrotoluene degradation; Propanoate metabolism; Styrene degradation; Butanoate metabolism; C5-Branched dibasic acid metabolism; One carbon pool by folate; Methane metabolism; Carbon fixation by Calvin cycle; Other carbon fixation pathways; Thiamine metabolism; Riboflavin metabolism; Vitamin B6 metabolism; Nicotinate and nicotinamide metabolism; Pantothenate and CoA biosynthesis; Biotin metabolism; Lipoic acid metabolism; Folate biosynthesis; Porphyrin metabolism; Terpenoid backbone biosynthesis; Pinene, camphor and geraniol degradation; Nitrogen metabolism; Sulfur metabolism; Caprolactam degradation; Biosynthesis of unsaturated fatty acids; Biosynthesis of siderophore group nonribosomal peptides
